guanine and guanosine salvage in an organism or community that the file does not name
Subsystem of C_acetobutylicum (DriesClose/Validation-PaRMMoSaHN), a genome-scale metabolic model of an organism or community that the file does not name. It holds 18 reactions and 5 genes.

- Phosphate + Adenosine <-> Adenine + Ribose 1-phosphate in the cytosol. Adenosine:phosphate alpha-D-ribosyltransferase (EC 2.4.2.1), encoded by BCPNCO_10610.
- PRPP + Adenine -> PPi + H+ + AMP in the cytosol. AMP:diphosphate phospho-D-ribosyltransferase (EC 2.4.2.7), encoded by BCPNCO_11640 or BCPNCO_16360.
- Phosphate + Deoxyadenosine <-> Adenine + deoxyribose-1-phosphate in the cytosol. Deoxyadenosine:orthophosphate ribosyltransferase (EC 2.4.2.1), encoded by BCPNCO_10610.
- Phosphate + Deoxyguanosine <-> Guanine + deoxyribose-1-phosphate in the cytosol. Deoxyguanosine:orthophosphate ribosyltransferase (EC 2.4.2.2, 2.4.2.4), encoded by BCPNCO_08025 or BCPNCO_10610.
- PRPP + Guanine -> PPi + H+ + GMP in the cytosol. GMP:diphosphate 5-phospho-alpha-D-ribosyltransferase (EC 2.4.2.7), encoded by BCPNCO_04625 or BCPNCO_11640 or BCPNCO_16360.
- Phosphate + Guanosine <-> Ribose 1-phosphate + Guanine in the cytosol. guanosine:phosphate alpha-D-ribosyltransferase (EC 2.4.2.1), encoded by BCPNCO_10610.
- Phosphate + Inosine <-> Ribose 1-phosphate + HYXN in the cytosol. inosine:phosphate alpha-D-ribosyltransferase (EC 2.4.2.1), encoded by BCPNCO_10610.
- PRPP + HYXN -> PPi + H+ + IMP in the cytosol. IMP:diphosphate phospho-D-ribosyltransferase (EC 2.4.2.8), encoded by BCPNCO_16360.
- Phosphate + Deoxyinosine <-> HYXN + deoxyribose-1-phosphate in the cytosol. Deoxyinosine:orthophosphate ribosyltransferase (EC 2.4.2.2, 2.4.2.4), encoded by BCPNCO_08025 or BCPNCO_10610.
- Phosphate + Deoxyuridine <-> Uracil + deoxyribose-1-phosphate in the cytosol. deoxyuridine:orthophosphate 2-deoxy-D-ribosyltransferase (EC 2.4.2.2, 2.4.2.4), encoded by BCPNCO_08025 or BCPNCO_10610.
- Phosphate + Nebularine <-> Ribose 1-phosphate + Purine in the cytosol. purine-nucleoside:phosphate ribosyltransferase (EC 2.4.2.1), encoded by BCPNCO_10610.
- Phosphate + N-Ribosylnicotinamide -> H+ + Nicotinamide + Ribose 1-phosphate in the cytosol. N-Ribosylnicotinamide:orthophosphate ribosyltransferase (EC 2.4.2.1), encoded by BCPNCO_10610.
- Phosphate + Nicotinate D-ribonucleoside -> H+ + Ribose 1-phosphate + Niacin in the cytosol. Nicotinate D-ribonucleoside:orthophosphate ribosyltransferase (EC 2.4.2.1), encoded by BCPNCO_10610.
- Phosphate + Xanthosine -> Ribose 1-phosphate + XAN in the cytosol. Xanthosine:orthophosphate ribosyltransferase (EC 2.4.2.1), encoded by BCPNCO_10610.
- PRPP + XAN -> PPi + H+ + XMP in the cytosol. XMP:pyrophosphate phosphoribosyltransferase (EC 2.4.2.22), encoded by BCPNCO_04625 or BCPNCO_16360.
- PRPP + Mercaptopurine <-> PPi + 6-Thioinosine 5'-monophosphate in the cytosol. 6-thioinosine 5'-monophosphate:diphosphate phospho-D-ribosyltransferase (EC 2.4.2.8), encoded by BCPNCO_16360.
- PRPP + 6-Methylmercaptopurine -> PPi + 6-Methylthioinosine-5'-monophosphate in the cytosol. 6-methylthiopurine 5'-monophosphate ribonucleotide:diphosphate phospho-D-ribosyltransferase (EC 2.4.2.8), encoded by BCPNCO_16360.
- PRPP + Thioguanine <-> PPi + 6-Thioguanosine monophosphate in the cytosol. 6-thioguanosine monophosphate:diphosphate phospho-D-ribosyltransferase (EC 2.4.2.8), encoded by BCPNCO_16360.

Genes: BCPNCO_11640, BCPNCO_16360, BCPNCO_04625, BCPNCO_10610, BCPNCO_08025